Propanoate metabolism - Streptococcus agalactiae GD201008-001 (serotype Ia)
KEGG pathway sgc00640
Organism: Streptococcus agalactiae GD201008-001 (serotype Ia) (Prokaryotes > Bacteria > Bacilli > Streptococcus)
Projected from a reference pathway through KEGG orthologs, so not all of it need apply to this organism.
Class: Metabolism > Carbohydrate metabolism

[Reactions]
  Propanoyl phosphate <=> Propanoyl-CoA. Propanoyl-CoA + Orthophosphate <=> Propanoyl phosphate + CoA (R00921, EC 2.3.1.8). Catalysed by phosphate acetyltransferase: pta (A964_1063).
  2-Oxobutanoate <=> Propanoyl-CoA. 2-Oxobutanoate + CoA <=> Propanoyl-CoA + Formate (R06987, EC 2.3.1.54). Catalysed by formate C-acetyltransferase: pflD (A964_1632).
  Enzyme N6-(dihydrolipoyl)lysine => Enzyme N6-(lipoyl)lysine. Enzyme N6-(dihydrolipoyl)lysine + NAD+ <=> Enzyme N6-(lipoyl)lysine + NADH + H+ (R07618, EC 1.8.1.4). Catalysed by dihydrolipoyl dehydrogenase: pdhD (A964_0884).
  Propanoate <=> Propanoyl phosphate. ATP + Propanoate <=> ADP + Propanoyl phosphate (R01353, EC 2.7.2.1). Catalysed by acetate kinase: ackA (A964_0184).
  Acetyl-CoA => Malonyl-CoA. ATP + Acetyl-CoA + HCO3- <=> ADP + Orthophosphate + Malonyl-CoA (R00742, EC 6.4.1.2). Catalysed by acetyl-CoA carboxylase, biotin carboxylase subunit: accC (A964_0358); acetyl-CoA carboxylase carboxyl transferase subunit alpha: accA (A964_0360); acetyl-CoA carboxylase carboxyl transferase subunit beta: accD (A964_0359); acetyl-CoA carboxylase biotin carboxyl carrier protein: bccP (A964_0356).
  2-Hydroxybutanoic acid <=> 2-Oxobutanoate. 2-Hydroxybutanoic acid + NAD+ <=> 2-Oxobutanoate + NADH + H+ (R01000, EC 1.1.1.27). Catalysed by L-lactate dehydrogenase: A964_0131, ldh (A964_0937).
  Hydroxyacetone => Propane-1,2-diol. Propane-1,2-diol + NAD+ <=> Hydroxyacetone + NADH + H+ (R10717, EC 1.1.1.6). Catalysed by glycerol dehydrogenase: gldA (A964_0340).
  (S)-Lactaldehyde <=> Methylglyoxal. (S)-Lactaldehyde + NAD+ <=> Methylglyoxal + NADH + H+ (R10715, EC 1.1.1.6). Catalysed by glycerol dehydrogenase: gldA.

[Compounds on the reference map, across all species]
Acetyl-CoA; Oxaloacetate; Succinate; Thiamin diphosphate; Malonyl-CoA; Succinyl-CoA; beta-Alanine; Propanoyl-CoA; 2-Oxobutanoate; Glycerone phosphate; Propanoate; (S)-Lactate; 3-Oxopropanoate; (S)-Lactaldehyde; Propanal; Acrylic acid; Methylglyoxal; Propane-1,2-diol; (S)-Methylmalonyl-CoA; Propynoate; Lactoyl-CoA; Propenoyl-CoA; 3-Hydroxypropanoate; (R)-Methylmalonyl-CoA; Methylmalonate; 2-Methylcitrate; beta-Alanyl-CoA; Propanoyl phosphate; (Z)-But-2-ene-1,2,3-tricarboxylate; (2S,3R)-3-Hydroxybutane-1,2,3-tricarboxylate; Hydroxyacetone; 3-Hydroxypropionyl-CoA; Propane-1-ol; Propionyladenylate; 2-Hydroxybutanoic acid; 3-Oxopropionyl-CoA; (S)-Methylmalonate semialdehyde; Enzyme N6-(lipoyl)lysine; Enzyme N6-(dihydrolipoyl)lysine; 2-(alpha-Hydroxypropyl)thiamine diphosphate; Enzyme N6-(S-propyldihydrolipoyl)lysine; 2-Methyl-trans-aconitate

[Related pathways]
  Glycolysis / Gluconeogenesis; Citrate cycle (TCA cycle); Glycine, serine and threonine metabolism; Cysteine and methionine metabolism; Valine, leucine and isoleucine degradation; Pyruvate metabolism; C5-Branched dibasic acid metabolism; Pantothenate and CoA biosynthesis
